# De Novo Triacylglycerol Biosynthesis TG(a-25:0/18:0/i-20:0) (SMP0103484, PW104524)

Organism: Mus musculus
Category: Metabolic

## Summary
A triglyceride (TG, triacylglycerol, TAG, or triacylglyceride) is an ester derived from glycerol and three fatty acids. Triglycerides are the main constituents of body fat in humans and other animals, as well as vegetable fat. They are also present in the blood to enable the bidirectional transference of adipose fat and blood glucose from the liver, and are a major component of human skin oils (Wikipedia). De novo biosynthesis of triglycerides is also known as the phosphatidic acid pathway, and it is mainly associated with the liver and adipose tissue. All membrane-localized enzymes are coloured dark green in the image. First, dihydroxyacetone phosphate (or glycerone phosphate) from glycolysis is used by the cytosolic enzyme glycerol-3-phosphate dehydrogenase [NAD(+)] to synthesize sn-glycerol 3-phosphate. Second, the mitochondrial outer membrane enzyme glycerol-3-phosphate acyltransferase esterifies an acyl-group to the sn-1 position of sn-glycerol 3-phosphate to form 1-acyl-sn-glycerol 3-phosphate (lysophosphatidic acid or LPA). The next three steps are localized to the endoplasmic reticulum membrane. The enzyme 1-acyl-sn-glycerol-3-phosphate acyltransferase converts LPA into phosphatidic acid (1,2-diacyl-sn-glycerol 3-phosphate) by esterifying an acyl-group to the sn-2 position of the glycerol backbone. Next, magnesium-dependent phosphatidate phosphatase catalyzes the conversion of phosphatidic acid into diacylglycerol. Last, the enzyme diacylglycerol O-acyltransferase synthesizes triacylglycerol from diacylglycerol and a fatty acyl-CoA.

## Proteins
Diacylglycerol O-acyltransferase 1 (Dgat1, Q9Z2A7); Glycerol-3-phosphate acyltransferase 1, mitochondrial (Gpam, Q61586); Phosphatidate phosphatase LPIN1 (Lpin1, Q91ZP3); 1-acyl-sn-glycerol-3-phosphate acyltransferase beta (Agpat2, Q8K3K7); Glycerol-3-phosphate dehydrogenase [NAD(+)], cytoplasmic (Gpd1, P13707)

## Metabolites
Anteisopentacosanoyl-CoA; Coenzyme A; DG(a-25:0/18:0/0:0); Dihydroxyacetone phosphate; Glycerol 3-phosphate; Hydrogen Ion; Isoeicosanoyl-CoA; LPA(a-25:0/0:0); NAD; NADH; PA(a-25:0/18:0); Phosphate; Stearoyl-CoA; TG(a-25:0/18:0/i-20:0); Water

## Reactions
1. NADH + Dihydroxyacetone phosphate + Hydrogen Ion => NAD + Glycerol 3-phosphate; catalysed by Glycerol-3-phosphate dehydrogenase [NAD(+)], cytoplasmic (Gpd1)
2. Anteisopentacosanoyl-CoA + Glycerol 3-phosphate => Coenzyme A + LPA(a-25:0/0:0); catalysed by Glycerol-3-phosphate acyltransferase 1, mitochondrial (Gpam)
3. Transport: LPA(a-25:0/0:0) [Mitochondrial Outer Membrane] => LPA(a-25:0/0:0) [Endoplasmic Reticulum Membrane]
4. LPA(a-25:0/0:0) + Stearoyl-CoA => Coenzyme A + PA(a-25:0/18:0); catalysed by 1-acyl-sn-glycerol-3-phosphate acyltransferase beta (Agpat2)
5. Water + PA(a-25:0/18:0) => DG(a-25:0/18:0/0:0) + Phosphate; catalysed by Phosphatidate phosphatase LPIN1 (Lpin1)
6. DG(a-25:0/18:0/0:0) + Isoeicosanoyl-CoA => Coenzyme A + TG(a-25:0/18:0/i-20:0); catalysed by Diacylglycerol O-acyltransferase 1 (Dgat1)

## Linked pathways
Glycolysis via Dihydroxyacetone phosphate